Transport, solvent extrusion in an organism or community that the file does not name
Subsystem of SRR9205791.asm1 (Gibbons-Lab/2021_microbiome_course_data), a genome-scale metabolic model of an organism or community that the file does not name. It holds 14 reactions and 8 genes.
The model file names no subsystems; reactions are grouped by the subsystem or pathway that their identifiers have in BiGG, VMH, KEGG or MetaCyc, so a group may be only a fragment of its pathway.

- Ampicillin [cytosol] + H+ [periplasm] -> Ampicillin [extracellular space] + H+ [cytosol]. Ampicilin  transport out via proton antiport TtgABC system  cytoplasmexternal, encoded by k141_51_8 or (k141_25_23 and k141_25_24 and k141_95_76).
- Ampicillin [periplasm] + H+ [periplasm] -> Ampicillin [extracellular space] + H+ [cytosol]. Ampicilin  transport out via proton antiport TtgABC system  periplasmexternal, encoded by k141_51_8 or (k141_25_23 and k141_25_24 and k141_95_76).
- Chloramphenicol [cytosol] + H+ [periplasm] -> Chloramphenicol [extracellular space] + H+ [cytosol]. Chloramphenicol extrusion, encoded by k141_51_8 or (k141_25_23 and k141_25_24 and k141_95_76).
- Formaldehyde [cytosol] + H+ [periplasm] -> Formaldehyde [extracellular space] + H+ [cytosol]. Formaldehyde extrusion pump, encoded by k141_117_188 and k141_117_189 and k141_117_190.
- Formaldehyde [cytosol] + H+ [periplasm] -> Formaldehyde [periplasm] + H+ [cytosol]. Formaldehyde extrusion  pp, encoded by k141_65_28.
- H+ [periplasm] + Indole [cytosol] -> H+ [cytosol] + Indole [extracellular space]. Indole transport out via proton antiport  cytosolexternal, encoded by k141_51_8 or (k141_25_23 and k141_25_24 and k141_95_76).
- H+ [periplasm] + Indole [periplasm] -> H+ [cytosol] + Indole [extracellular space]. Indole transport out via proton antiport  periplasmexternal, encoded by k141_51_8 or (k141_25_23 and k141_25_24 and k141_95_76).
- H+ [periplasm] + M-Xylene [cytosol] -> H+ [cytosol] + M-Xylene [extracellular space]. M xylene  transport out via proton antiport  cytosolexternal, encoded by k141_51_8 or (k141_25_23 and k141_25_24 and k141_95_76).
- H+ [periplasm] + M-Xylene [periplasm] -> H+ [cytosol] + M-Xylene [extracellular space]. M xylene transport out via proton antiport  periplasmexternal, encoded by k141_51_8 or (k141_25_23 and k141_25_24 and k141_95_76).
- H+ [periplasm] + P-methyltoluene [cytosol] -> H+ [cytosol] + P-methyltoluene [extracellular space]. P xylene  transport out via proton antiport  cytosolexternal, encoded by k141_51_8 or (k141_25_23 and k141_25_24 and k141_95_76).
- H+ [periplasm] + P-methyltoluene [periplasm] -> H+ [cytosol] + P-methyltoluene [extracellular space]. P xylene transport out via proton antiport  periplasmexternal, encoded by k141_51_8 or (k141_25_23 and k141_25_24 and k141_95_76).
- H+ [periplasm] + Toluene [cytosol] -> H+ [cytosol] + Toluene [extracellular space]. Toluene  transport out via proton antiport  cytosolexternal, encoded by k141_51_8 or (k141_25_23 and k141_25_24 and k141_95_76).
- H+ [periplasm] + Toluene [periplasm] -> H+ [cytosol] + Toluene [extracellular space]. Toluene transport out via proton antiport  periplasmexternal, encoded by k141_51_8 or (k141_25_23 and k141_25_24 and k141_95_76).
- H+ [periplasm] + Tetracycline [cytosol] -> H+ [cytosol] + Tetracycline [extracellular space]. Tetracycline transport via TtgABC  system, encoded by k141_51_8 or (k141_25_23 and k141_25_24 and k141_95_76).